Pantothenate and CoA biosynthesis - Microbacterium sp. CGR1
KEGG pathway mim00770
Organism: Microbacterium sp. CGR1 (Prokaryotes > Bacteria > Actinomycetota > Microbacterium)
Projected from a reference pathway through KEGG orthologs, so not all of it need apply to this organism.
Class: Metabolism > Metabolism of cofactors and vitamins

## Coenzyme A biosynthesis, pantothenate => CoA (module M00120, complete in this genome)
1) Pantothenate => D-4'-Phosphopantothenate. ATP + Pantothenate <=> ADP + D-4'-Phosphopantothenate (R03018, EC 2.7.1.33). Catalysed by type I pantothenate kinase: AKG07_16910.
2) D-4'-Phosphopantothenate => (R)-4'-Phosphopantothenoyl-L-cysteine. CTP + D-4'-Phosphopantothenate + L-Cysteine <=> CMP + Diphosphate + (R)-4'-Phosphopantothenoyl-L-cysteine (R04231, EC 6.3.2.5). Catalysed by phosphopantothenoylcysteine decarboxylase / phosphopantothenate---cysteine ligase: AKG07_11345.
3) (R)-4'-Phosphopantothenoyl-L-cysteine => Pantetheine 4'-phosphate. (R)-4'-Phosphopantothenoyl-L-cysteine <=> Pantetheine 4'-phosphate + CO2 (R03269, EC 4.1.1.36). Catalysed by phosphopantothenoylcysteine decarboxylase / phosphopantothenate---cysteine ligase: AKG07_11345.
4) Pantetheine 4'-phosphate <=> Dephospho-CoA. ATP + Pantetheine 4'-phosphate <=> Diphosphate + Dephospho-CoA (R03035, EC 2.7.7.3). Catalysed by pantetheine-phosphate adenylyltransferase: AKG07_02995.
5) Dephospho-CoA => CoA. ATP + Dephospho-CoA <=> ADP + CoA (R00130, EC 2.7.1.24). Catalysed by dephospho-CoA kinase: AKG07_05940.

## Pantothenate biosynthesis, 2-oxoisovalerate/spermine => pantothenate (module M00913, partly present)
1) 3-Methyl-2-oxobutanoic acid => 2-Dehydropantoate. 5,10-Methylenetetrahydrofolate + 3-Methyl-2-oxobutanoic acid + H2O <=> Tetrahydrofolate + 2-Dehydropantoate (R01226, EC 2.1.2.11). Catalysed by 3-methyl-2-oxobutanoate hydroxymethyltransferase: AKG07_13835.
2) 2-Dehydropantoate <=> (R)-Pantoate. Reaction R02472. No gene is listed for this step.
3) New starting compound: Spermine => 3-Aminopropanal. Spermine + Oxygen + H2O <=> Spermidine + 3-Aminopropanal + Hydrogen peroxide (R09076, EC 1.5.3.17). Catalysed by polyamine oxidase: AKG07_02330.
4) 3-Aminopropanal => beta-Alanine. 3-Aminopropanal + NAD+ + H2O <=> beta-Alanine + NADH + H+ (R00904, EC 1.2.1.3). Catalysed by aldehyde dehydrogenase (NAD+): AKG07_05785.
5) (R)-Pantoate + beta-Alanine => Pantothenate. ATP + (R)-Pantoate + beta-Alanine <=> AMP + Diphosphate + Pantothenate (R02473, EC 6.3.2.1). Catalysed by pantoate--beta-alanine ligase: AKG07_13830.

## Further reactions
* L-Valine <=> 3-Methyl-2-oxobutanoic acid. L-Valine + 2-Oxoglutarate <=> 3-Methyl-2-oxobutanoic acid + L-Glutamate (R01214, EC 2.6.1.42). Catalysed by branched-chain amino acid aminotransferase: AKG07_02825.
* CoA + Apo-[acyl-carrier protein] => Acyl-carrier protein + Adenosine 3',5'-bisphosphate. CoA + Apo-[acyl-carrier protein] <=> Adenosine 3',5'-bisphosphate + Acyl-carrier protein (R01625, EC 2.7.8.7). Catalysed by holo-[acyl-carrier protein] synthase: AKG07_16920.
* Pyruvate => (S)-2-Acetolactate. (S)-2-Acetolactate + CO2 <=> 2 Pyruvate (R00226, EC 2.2.1.6). Catalysed by acetolactate synthase I/II/III large subunit: AKG07_02775; acetolactate synthase I/III small subunit: AKG07_02780.
* (S)-2-Acetolactate => (R)-2,3-Dihydroxy-3-methylbutanoate. (R)-2,3-Dihydroxy-3-methylbutanoate + NADP+ <=> (S)-2-Acetolactate + NADPH + H+ (R04439, EC 1.1.1.86). Catalysed by ketol-acid reductoisomerase: AKG07_02785.
* (R)-2,3-Dihydroxy-3-methylbutanoate => 3-Methyl-2-oxobutanoic acid. (R)-2,3-Dihydroxy-3-methylbutanoate <=> 3-Methyl-2-oxobutanoic acid + H2O (R04441, EC 4.2.1.9). Catalysed by dihydroxy-acid dehydratase: AKG07_02770.
* Pantetheine => Pantetheine 4'-phosphate. ATP + Pantetheine <=> ADP + Pantetheine 4'-phosphate (R02971, EC 2.7.1.33). Catalysed by type I pantothenate kinase: AKG07_16910.
* N-((R)-Pantothenoyl)-L-cysteine => (R)-4'-Phosphopantothenoyl-L-cysteine. ATP + N-((R)-Pantothenoyl)-L-cysteine <=> ADP + (R)-4'-Phosphopantothenoyl-L-cysteine (R04391, EC 2.7.1.33). Catalysed by type I pantothenate kinase: AKG07_16910.

## Modules complete in this genome
* Valine/isoleucine biosynthesis, pyruvate => valine / 2-oxobutanoate => isoleucine (M00019)
* Coenzyme A biosynthesis, pantothenate => CoA (M00120)
